One subsystem of BO (cumbof/muODE), a genome-scale metabolic model of an organism or community that the file does not name: 13 reactions and 9 genes.

1. Phosphoenolpyruvate:UDP-N-acetyl-D-glucosamine 1-carboxyvinyl-transferase, EC 2.5.1.7
   Phosphoenolpyruvate + UDP-N-acetylglucosamine -> Phosphate + UDP-N-acetylglucosamine enolpyruvate  (cytosol)
   Genes: CP012938_1_1928
   KEGG R00660; MetaNetX MNXR105032

2. UDP-N-acetylmuramate:NADP+ oxidoreductase, EC 1.3.1.98
   H+ + NADH + UDP-N-acetylglucosamine enolpyruvate -> NAD + UDP-MurNAc  (cytosol)
   Genes: CP012938_1_1376
   MetaNetX MNXR108012

3. UDP-N-acetylmuramate:L-alanine ligase (ADP-forming), EC 6.3.2.8
   ATP + L-Alanine + UDP-MurNAc -> H+ + ADP + Phosphate + UDP-N-acetylmuramoyl-L-alanine  (cytosol)
   Genes: CP012938_1_3520
   MetaNetX MNXR105039

4. UDP-N-acetylmuramoyl-L-alanine:D-glutamate ligase(ADP-forming), EC 6.3.2.9
   ATP + D-Glutamate + UDP-N-acetylmuramoyl-L-alanine -> H+ + ADP + Phosphate + UDP-N-acetylmuramoyl-L-alanyl-D-glutamate  (cytosol)
   Genes: CP012938_1_3523
   KEGG R02783; MetaNetX MNXR105038

5. UDP-N-acetylmuramoyl-L-alanyl-D-glutamate:(L)-meso-2,6-diaminoheptanedioate gamma-ligase (ADP-forming), EC 6.3.2.13
   ATP + meso-2,6-Diaminopimelate + UDP-N-acetylmuramoyl-L-alanyl-D-glutamate -> H+ + ADP + Phosphate + UDP-N-acetylmuramoyl-L-alanyl-D-gamma-glutamyl-meso-2-6-diaminopimelate  (cytosol)
   Genes: CP012938_1_3525
   KEGG R02788; MetaNetX MNXR107722

6. UDP-N-acetylmuramoyl-L-alanyl-D-glutamyl-meso-2,6-diaminoheptanedioate:D-alanyl-D-alanine ligase(ADP-forming), EC 6.3.2.10
   ATP + Ala-Ala + UDP-N-acetylmuramoyl-L-alanyl-D-gamma-glutamyl-meso-2-6-diaminopimelate -> H+ + ADP + Phosphate + UDP-N-acetylmuramoyl-L-alanyl-D-glutamyl-6-carboxy-L-lysyl-D-alanyl- D-alanine  (cytosol)
   Genes: CP012938_1_3706
   KEGG R04617; MetaNetX MNXR109004

7. UDP-N-acetylmuramoyl-L-alanyl-gamma-D-glutamyl-meso-2,6-diaminopimeloyl-D-alanyl-D-alanine:undecaprenyl-phosphate phospho-N-acetylmuramoyl-pentapeptide-transferase, EC 2.7.8.13
   UDP-N-acetylmuramoyl-L-alanyl-D-glutamyl-6-carboxy-L-lysyl-D-alanyl- D-alanine + Undecaprenylphosphate <-> UMP + Undecaprenyl-diphospho-N-acetylmuramoyl-L-alanyl-D-glutamyl-meso-2-6-diaminopimeloyl-D-alanyl-D-alanine  (cytosol)
   Genes: CP012938_1_3524

8. UDPMurAc(oyl-L-Ala-D-gamma-Glu-L-Lys-D-Ala-D-Ala):undecaprenyl-phosphate phospho-N-acetylmuramoyl-pentapeptide-transferase, EC 2.7.8.13
   UDPMurAc(oyl-L-Ala-D-gamma-Glu-L-Lys-D-Ala-D-Ala) + Undecaprenylphosphate <-> UMP + MurAc(oyl-L-Ala-D-gamma-Glu-L-Lys-D-Ala-D-Ala)-diphospho- undecaprenol  (cytosol)
   Genes: CP012938_1_3524

9. UDP-N-acetyl-D-glucosamine:N-acetyl-alpha-D-muramyl(oyl-L-Ala-gamma-D-Glu-L-Lys-D-Ala-D-Ala)-diphosphoundecaprenol 4-beta-N-acetylglucosaminlytransferase, EC 2.4.1.227
   UDP-N-acetylglucosamine + MurAc(oyl-L-Ala-D-gamma-Glu-L-Lys-D-Ala-D-Ala)-diphospho- undecaprenol <-> UDP + Undecaprenyl-diphospho-N-acetylmuramoyl-(N-acetylglucosamine)-L-alanyl-gamma-D-glutamyl-L-lysyl-D-alanyl-D-alanine  (cytosol)
   Genes: CP012938_1_3521
   KEGG R05662, R06173; MetaNetX MNXR105036

10. UDP-N-acetyl-D-glucosamine:undecaprenyl-diphospho-N-acetylmuramoyl-L-alanyl-gamma-D-glutamyl-meso-2,6-diaminopimeloyl-D-alanyl-D-alanine 4-beta-N-acetylglucosaminlytransferase, EC 2.4.1.227
   UDP-N-acetylglucosamine + Undecaprenyl-diphospho-N-acetylmuramoyl-L-alanyl-D-glutamyl-meso-2-6-diaminopimeloyl-D-alanyl-D-alanine <-> UDP + Undecaprenyl-diphospho-N-acetylmuramoyl--N-acetylglucosamine-L-ala-D-glu-meso-2-6-diaminopimeloyl-D-ala-D-ala  (cytosol)
   Genes: CP012938_1_3521

11. UDP-N-acetylmuramate:NADP+ oxidoreductase, EC 1.3.1.98
   H+ + NADPH + UDP-N-acetylglucosamine enolpyruvate -> NADP + UDP-MurNAc  (cytosol)
   Genes: CP012938_1_1376
   MetaNetX MNXR105041

12. D-AlanineD-Alanine ligase (ADP-forming), EC 6.3.2.4
   ATP + 2 D-Alanine -> H+ + ADP + Phosphate + Ala-Ala  (cytosol)
   Genes: CP012938_1_3754
   KEGG R01150; MetaNetX MNXR95678

13. UDP-N-acetylmuramoyl-L-alanyl-D-glutamyl-L-lysine:alanyl-D-alanine ligase (ADP-forming), EC 6.3.2.10
   ATP + Ala-Ala + UDP-N-acetylmuramoyl-L-alanyl-D-glutamyl-L-lysine -> H+ + ADP + Phosphate + UDP-N-acetylmuramoyl-L-alanyl-D-glutamyl-L-lysyl-D-alanyl-D-alanine  (cytosol)
   Genes: CP012938_1_3706

Genes: CP012938_1_1928, CP012938_1_3754, CP012938_1_3523, CP012938_1_3525, CP012938_1_1376, CP012938_1_3520, CP012938_1_3706, CP012938_1_3521, CP012938_1_3524

Subsystem: PEPTIDOGLYCANSYN-PWY2